Pentose phosphate pathway in Escherichia coli KTE4
Subsystem of AGORA2 Escherichia coli KTE4, a genome-scale metabolic model of Escherichia coli KTE4, version 2.01. It holds 31 reactions and 46 genes.

- 5-Dehydro-D-gluconate + H+ + NADPH ⇌ D-gluconate + NADP+ in the cytosol. 5-dehydro-D-gluconate reductase (EC 1.1.1.69), encoded by WCC_RS00175 or WP_000998695.1. MetaNetX MNXR7181.
- D-gluconate → 2-Dehydro-3-deoxy-D-gluconate + H2O in the cytosol. Gluconate dehydratase (EC 4.2.1.39), encoded by WP_001273755.1. MetaNetX MNXR7637.
- ATP + D-gluconate → 6-Phospho-D-gluconate + ADP + H+ in the cytosol. gluconokinase (EC 2.7.1.12), encoded by (WCC_RS00165 or WCC_RS04895 or WP_000108320.1) or (WCC_RS04895 or WP_000108320.1 or WCC_RS00165). Rhea 19436; KEGG R01737; MetaNetX MNXR100390.
- 6-Phospho-D-gluconate → 2-Dehydro-3-deoxy-D-gluconate 6-phosphate + H2O in the cytosol. 6-phosphogluconate dehydratase (EC 4.2.1.12), encoded by 1169325.3.2198_2.peg. MetaNetX MNXR1874.
- 2-Dehydro-3-deoxy-D-gluconate 6-phosphate → Glyceraldehyde 3-phosphate + Pyruvate in the cytosol. 2-dehydro-3-deoxy-phosphogluconate aldolase (EC 4.1.2.14), no gene assigned.
- 2-deoxy-D-ribose 5-phosphate(2-) ⇌ Acetaldehyde + Glyceraldehyde 3-phosphate in the cytosol. 2-Deoxy-D-ribose-5-phosphate acetaldehyde-lyase (EC 4.1.2.4), encoded by WCC_RS22250. MetaNetX MNXR50871.
- Glyceraldehyde 3-phosphate + Sedoheptulose 7-phosphate ⇌ D-Erythrose 4-phosphate + D-Fructose 6-phosphate in the cytosol. Transaldolase (EC 2.2.1.2), encoded by 1169325.3.2845_41.peg or 1169325.3.314_41.peg. KEGG R01827; MetaNetX MNXR104715.
- Sedoheptulose 1,7-bisphosphate ⇌ Dihydroxyacetone phosphate + D-Erythrose 4-phosphate in the cytosol. Sedoheptulose 1,7-bisphosphate D-glyceraldehyde-3-phosphate-lyase (EC 4.1.2.13), encoded by WCC_RS08045 or WCC_RS12025 or WP_000440772.1. MetaNetX MNXR2186.
- D-Erythrose 4-phosphate + D-xylulose 5-phosphate(2-) ⇌ D-Fructose 6-phosphate + Glyceraldehyde 3-phosphate in the cytosol. Transketolase (EC 2.2.1.1), encoded by 1169325.3.2846_42.peg or 1169325.3.3311_42.peg or 1169325.3.4385_42.peg. KEGG R01830; MetaNetX MNXR104869.
- H+ + Thiamine diphosphate + D-xylulose 5-phosphate(2-) ⇌ alpha,beta-Dihydroxyethyl-ThDP + Glyceraldehyde 3-phosphate in the cytosol. D-xylulose-5-phosphate:thiamin diphosphate glycolaldehydetransferase, encoded by WP_000006815.1.
- alpha-D-Ribose 5-phosphate + D-xylulose 5-phosphate(2-) ⇌ Glyceraldehyde 3-phosphate + Sedoheptulose 7-phosphate in the cytosol. Transketolase (EC 2.2.1.1), encoded by 1169325.3.2846_42.peg or 1169325.3.3311_42.peg or 1169325.3.4385_42.peg. MetaNetX MNXR104868.
- ATP + Sedoheptulose 7-phosphate → ADP + H+ + Sedoheptulose 1,7-bisphosphate in the cytosol. ATPSedoheptulose 7-phosphate 1-phosphotransferase (EC 2.7.1.11), encoded by WCC_RS02445. MetaNetX MNXR4174.
- 6-Phospho-D-gluconate + NADP+ → CO2 + NADPH + D-ribulose 5-phosphate(2-) in the cytosol. Phosphogluconate Dehydrogenase (EC 1.1.1.351, 1.1.1.44), encoded by 1169325.3.2399_18.peg. Rhea 10119; KEGG R01528; MetaNetX MNXR100389.
- D-ribulose 5-phosphate(2-) ⇌ D-xylulose 5-phosphate(2-) in the cytosol. Ribulose 5-Phosphate 3-Epimerase (EC 5.1.3.1), encoded by (WP_000816280.1 or WCC_RS05185) or (WCC_RS12330 or WP_001028393.1). KEGG R01529; MetaNetX MNXR104083.
- alpha-D-Ribose 5-phosphate ⇌ D-ribulose 5-phosphate(2-) in the cytosol. Ribose-5-Phosphate Isomerase (EC 5.3.1.6), no gene assigned. MetaNetX MNXR104084.
- ATP + 2-deoxy-D-ribose → 2-deoxy-D-ribose 5-phosphate(2-) + ADP + H+ in the cytosol. Deoxyribokinase (EC 2.7.1.15), encoded by WP_001363089.1 or WCC_RS03300 or WP_001361088.1. Rhea 30874; KEGG R02750; MetaNetX MNXR97781.
- 2-Deoxy-D-ribose 1-phosphate ⇌ 2-deoxy-D-ribose 5-phosphate(2-) in the cytosol. 2-Deoxy-D-Ribose 1-Phosphate 1, 5-Phosphomutase Ec:5.4.2.7, encoded by (WP_000090651.1 or WCC_RS22240 or WP_001513570.1) or WCC_RS00785. MetaNetX MNXR4396.
- D-Glucose 6-phosphate + NADP+ → 6-phospho-D-glucono-1,5-lactone + H+ + NADPH in the cytosol. glucose 6-phosphate dehydrogenase, encoded by WP_000301724.1 or WCC_RS13310.
- 6-phospho-D-glucono-1,5-lactone + H2O → 6-Phospho-D-gluconate + H+ in the cytosol. 6-Phosphogluconolactonase (EC 3.1.1.31), encoded by 1169325.3.1039_32.peg. Rhea 12559; KEGG R02035; MetaNetX MNXR102539.
- D-glucose [periplasm] + H2O [periplasm] + Ubiquinone-8 [cytosol] → D-gluconate [periplasm] + H+ [periplasm] + Ubiquinol-8 [cytosol]. Glucose dehydrogenase (ubiquinone-8 as acceptor), periplasmatic, no gene assigned.
- beta D-glucose + Menaquinone 8 ⇌ Gluconolactone + Menaquinol 8 in the cytosol. beta-D-Glucose:quinone 1-oxoreductase (menaquinone), encoded by 1169325.3.442_17.peg.
- beta D-glucose + Ubiquinone-8 → Gluconolactone + Ubiquinol-8 in the cytosol. beta-D-Glucose:quinone 1-oxoreductase (ubiquinone), irreversible, encoded by 1169325.3.442_17.peg.
- Sedoheptulose + ATP ⇌ Sedoheptulose 1-phosphate + ADP + H+ in the cytosol. ATP:Sedoheptulose 1-Phosphotransferase (EC 2.7.1.3), encoded by WCC_RS02115. KEGG R03819.
- 5-Dehydro-D-gluconate + H+ + NADH ⇌ L-Idonate + NAD+ in the cytosol. L-idonate 5-dehydrogenase (EC 1.1.1.264), encoded by (WCC_RS00170 or WP_001197423.1) or (WP_001197423.1 or WCC_RS00170). MetaNetX MNXR21918.
- 5-Dehydro-D-gluconate + H+ + NADPH → L-Idonate + NADP+ in the cytosol. L-indonate 5-dehydrogenase (NADP) (EC 1.1.1.264), encoded by (WP_001197423.1 or WCC_RS00170) or (WCC_RS00170 or WP_001197423.1). MetaNetX MNXR6719.
- alpha-D-Ribose 1-phosphate ⇌ alpha-D-Ribose 5-phosphate in the cytosol. Phosphopentomutase (EC 5.4.2.-, 5.4.2.2, 5.4.2.7), encoded by (WP_001513570.1 or WP_000090651.1 or WCC_RS22240) or (WCC_RS15380 or WP_000775761.1) or WCC_RS00785. MetaNetX MNXR103115.
- ATP + alpha-D-Ribose 5-phosphate ⇌ AMP + H+ + 5-Phospho-alpha-D-ribose 1-diphosphate in the cytosol. Phosphoribosylpyrophosphate Synthetase (EC 2.7.6.1), encoded by WCC_RS16225 or WP_001298109.1. MetaNetX MNXR103215.
- ATP + D-ribose → ADP + H+ + alpha-D-Ribose 5-phosphate in the cytosol. Ribokinase (EC 2.7.1.15), encoded by WP_001363089.1 or WCC_RS03300 or WP_001361088.1. MetaNetX MNXR103431.
- ATP + D-ribulose → ADP + H+ + D-ribulose 5-phosphate(2-) in the cytosol. D-Ribulokinase (EC 2.7.1.47), encoded by (WCC_RS21835 or WP_000951841.1) or (WP_001195614.1 or WCC_RS11990).
- ATP + L-Ribulose → ADP + H+ + L-Ribulose 5-phosphate in the cytosol. L-ribulokinase (L-ribulose) (EC 2.7.1.16), encoded by WP_000951841.1 or WCC_RS21835. MetaNetX MNXR5448.
- ATP + D-xylulose → ADP + H+ + D-xylulose 5-phosphate(2-) in the cytosol. Xylulokinase (EC 2.7.1.17), encoded by WCC_RS04210. KEGG R01639; MetaNetX MNXR105255.

Genes: WCC_RS00175, WP_000998695.1, WP_001363089.1, WCC_RS03300, WP_001361088.1, WCC_RS22250, 1169325.3.2198_2.peg, WCC_RS08045, WCC_RS12025, WP_000440772.1, WP_000301724.1, WCC_RS13310, WP_001273755.1, 1169325.3.2399_18.peg, WCC_RS00165, WCC_RS04895, WP_000108320.1, 1169325.3.442_17.peg, WCC_RS02115, WCC_RS00170, WP_001197423.1, WCC_RS02445, 1169325.3.1039_32.peg, WP_001513570.1, WP_000090651.1, WCC_RS22240, WCC_RS15380, WP_000775761.1, WCC_RS00785, WCC_RS16225, WP_001298109.1, WCC_RS21835, WP_000951841.1, WP_001195614.1, WCC_RS11990, WP_000816280.1, WCC_RS05185, WCC_RS12330, WP_001028393.1, 1169325.3.2845_41.peg, 1169325.3.314_41.peg, WP_000006815.1, 1169325.3.2846_42.peg, 1169325.3.3311_42.peg, 1169325.3.4385_42.peg, WCC_RS04210